Membrane Lipid Metabolism in an organism or community that the file does not name
Subsystem of 1101_or_mb1_mdr_rdr_dp_mb2_lib_bz_fix (JorgeAEP/JorgeEspejel_MasterThesis), a genome-scale metabolic model of an organism or community that the file does not name. It holds 56 reactions and 29 genes.
The model file names no subsystems; reactions are grouped by the subsystem or pathway that their identifiers have in BiGG, VMH, KEGG or MetaCyc, so a group may be only a fragment of its pathway.

1. Acyl-CoA dehydrogenase (octadecanoyl-CoA)
   FAD + Stearoyl-CoA (n-C18:0CoA) <=> FADH2 + Trans-Octadec-2-enoyl-CoA  (cytosol)
   Genes: HAOEBK_00205 or HAOEBK_00257 or HAOEBK_01184 or HAOEBK_02373 or HAOEBK_04544

2. 3-cis-2-trans-enoyl-CoA isomerase, EC 5.3.3.8
   Octadecenoyl-CoA (n-C18:1CoA) <=> Trans-Octadec-2-enoyl-CoA  (cytosol)
   Genes: HAOEBK_00769 or HAOEBK_00962 or HAOEBK_03885 or HAOEBK_05964

3. 3-hydroxyacyl-CoA dehydratase (3-hydroxyoctadecanoyl-CoA), EC 4.2.1.134, 4.2.1.17
   (S)-3-Hydroxyoctadecanoyl-CoA <=> H2O + Trans-Octadec-2-enoyl-CoA  (cytosol)
   Genes: HAOEBK_00769 or HAOEBK_00962 or HAOEBK_02229 or HAOEBK_03885 or HAOEBK_05964

4. 3-cis-2-trans-enoyl-CoA isomerase, EC 5.3.3.8
   Tetradecenoyl-CoA (n-C14:1CoA) <=> Trans-Tetradec-2-enoyl-CoA  (cytosol)
   Genes: HAOEBK_00769 or HAOEBK_00962 or HAOEBK_03885 or HAOEBK_05964

5. Acyl-CoA dehydrogenase (tetradecanoyl-CoA), EC 1.3.3.6, 1.3.8.7, 1.3.8.8, 1.3.8.9, 1.3.99.-, 1.3.99.3
   FAD + Tetradecanoyl-CoA (n-C14:0CoA) <=> FADH2 + Trans-Tetradec-2-enoyl-CoA  (cytosol)
   Genes: HAOEBK_00205 or HAOEBK_00257 or HAOEBK_01184 or HAOEBK_02861 or HAOEBK_04544

6. 3-hydroxyacyl-CoA dehydratase (3-hydroxytetradecanoyl-CoA), EC 4.2.1.17, 4.2.1.74
   (S)-3-Hydroxytetradecanoyl-CoA <=> H2O + Trans-Tetradec-2-enoyl-CoA  (cytosol)
   Genes: HAOEBK_00769 or HAOEBK_00962 or HAOEBK_02229 or HAOEBK_03885 or HAOEBK_05240 or HAOEBK_05964

7. 3-cis-2-trans-enoyl-CoA isomerase, EC 5.3.3.8
   Hexadecenoyl-CoA (n-C16:1CoA) <=> Trans-Hexadec-2-enoyl-CoA  (cytosol)
   Genes: HAOEBK_00769 or HAOEBK_00962 or HAOEBK_03885 or HAOEBK_05964

8. Acyl-CoA dehydrogenase (hexadecanoyl-CoA), EC 1.3.3.6, 1.3.8.7, 1.3.8.8, 1.3.8.9, 1.3.99.-, 1.3.99.3
   FAD + Palmitoyl-CoA (n-C16:0CoA) <=> FADH2 + Trans-Hexadec-2-enoyl-CoA  (cytosol)
   Genes: HAOEBK_00205 or HAOEBK_00257 or HAOEBK_01184 or HAOEBK_02373 or HAOEBK_04544

9. 3-hydroxyacyl-CoA dehydratase (3-hydroxyhexadecanoyl-CoA), EC 4.2.1.17, 4.2.1.74
   (S)-3-Hydroxyhexadecanoyl-CoA <=> H2O + Trans-Hexadec-2-enoyl-CoA  (cytosol)
   Genes: HAOEBK_00769 or HAOEBK_00962 or HAOEBK_02229 or HAOEBK_03885 or HAOEBK_05240 or HAOEBK_05964

10. 3-ketoacyl-CoA thiolase
   3-Oxododecanoyl-CoA + CoA => Acetyl-CoA + Decanoyl-CoA (n-C10:0CoA)  (cytosol)
   Genes: HAOEBK_01291

11. Acetyl-CoA C-acetyltransferase, EC 2.3.1.9
   2 Acetyl-CoA <=> Acetoacetyl-CoA + CoA  (cytosol)
   Genes: HAOEBK_02372 or HAOEBK_02883 or HAOEBK_05280 or HAOEBK_05641

12. 3-hydroxyacyl-CoA dehydrogenase (acetoacetyl-CoA), EC 1.1.1.35
   Acetoacetyl-CoA + H+ + NADH <=> (S)-3-Hydroxybutanoyl-CoA + NAD+  (cytosol)
   Genes: HAOEBK_01290 or HAOEBK_05536

13. 3-hydroxyacyl-CoA dehydratase (3-hydroxybutanoyl-CoA), EC 4.2.1.150, 4.2.1.17, 4.2.1.55
   (S)-3-Hydroxybutanoyl-CoA <=> Crotonoyl-CoA + H2O  (cytosol)
   Genes: HAOEBK_00769 or HAOEBK_00962 or HAOEBK_02229 or HAOEBK_03885 or HAOEBK_05964

14. Acyl-CoA dehydrogenase (butanoyl-CoA)
   Crotonoyl-CoA + FADH2 => Butanoyl-CoA + FAD  (cytosol)
   Genes: HAOEBK_01184

15. Acetyl-CoA C-acyltransferase (butanoyl-CoA) (r), EC 2.3.1.16, 2.3.1.9
   Acetyl-CoA + Butanoyl-CoA <=> 3-Oxohexanoyl-CoA + CoA  (cytosol)
   Genes: HAOEBK_02372

16. 3-ketoacyl-CoA thiolase
   3-Oxohexanoyl-CoA + CoA => Acetyl-CoA + Butanoyl-CoA  (cytosol)
   Genes: HAOEBK_01291

17. Acetyl-CoA C-acyltransferase (hexanoyl-CoA) (r), EC 2.3.1.9
   Acetyl-CoA + Hexanoyl-CoA (n-C6:0CoA) <=> 3-Oxooctanoyl-CoA + CoA  (cytosol)
   Genes: HAOEBK_02372

18. 3-ketoacyl-CoA thiolase
   3-Oxooctanoyl-CoA + CoA => Acetyl-CoA + Hexanoyl-CoA (n-C6:0CoA)  (cytosol)
   Genes: HAOEBK_01291

19. Acetyl-CoA C-acyltransferase (octanoyl-CoA) (r), EC 2.3.1.16, 2.3.1.9
   Acetyl-CoA + Octanoyl-CoA (n-C8:0CoA) <=> 3-Oxodecanoyl-CoA + CoA  (cytosol)
   Genes: HAOEBK_02372

20. 3-ketoacyl-CoA thiolase
   3-Oxodecanoyl-CoA + CoA => Acetyl-CoA + Octanoyl-CoA (n-C8:0CoA)  (cytosol)
   Genes: HAOEBK_01291

21. Acetyl-CoA C-acyltransferase (decanoyl-CoA) (r), EC 2.3.1.9
   Acetyl-CoA + Decanoyl-CoA (n-C10:0CoA) <=> 3-Oxododecanoyl-CoA + CoA  (cytosol)
   Genes: HAOEBK_02372 or HAOEBK_02883

22. 3-hydroxyacyl-CoA dehydrogenase (3-oxododecanoyl-CoA), EC 1.1.1.211, 1.1.1.35
   3-Oxododecanoyl-CoA + H+ + NADH <=> (S)-3-Hydroxydodecanoyl-CoA + NAD+  (cytosol)
   Genes: HAOEBK_05536

23. 3-hydroxyacyl-CoA dehydratase (3-hydroxydodecanoyl-CoA), EC 4.2.1.17, 4.2.1.74
   (S)-3-Hydroxydodecanoyl-CoA <=> Trans-Dodec-2-enoyl-CoA + H2O  (cytosol)
   Genes: HAOEBK_00769 or HAOEBK_00962 or HAOEBK_02229 or HAOEBK_03885 or HAOEBK_05964

24. Acyl-CoA dehydrogenase (dodecanoyl-CoA), EC 1.3.3.6, 1.3.8.7, 1.3.8.8, 1.3.99.-, 1.3.99.3
   Dodecanoyl-CoA (n-C12:0CoA) + FAD <=> Trans-Dodec-2-enoyl-CoA + FADH2  (cytosol)
   Genes: HAOEBK_00205 or HAOEBK_00257 or HAOEBK_01184 or HAOEBK_02861 or HAOEBK_04544

25. 3-hydroxyacyl-CoA dehydrogenase (3-oxododecanoyl-CoA), EC 1.1.1.211, 1.1.1.35
   (S)-3-Hydroxydodecanoyl-CoA + NAD+ => 3-Oxododecanoyl-CoA + H+ + NADH  (cytosol)
   Genes: HAOEBK_01290

26. Acetyl-CoA C-acyltransferase (dodecanoyl-CoA) (r), EC 2.3.1.16, 2.3.1.9
   Acetyl-CoA + Dodecanoyl-CoA (n-C12:0CoA) <=> 3-Oxotetradecanoyl-CoA + CoA  (cytosol)
   Genes: HAOEBK_02372

27. 3-ketoacyl-CoA thiolase
   3-Oxotetradecanoyl-CoA + CoA => Acetyl-CoA + Dodecanoyl-CoA (n-C12:0CoA)  (cytosol)
   Genes: HAOEBK_01291

28. Acetyl-CoA C-acyltransferase (tetradecanoyl-CoA) (r), EC 2.3.1.155, 2.3.1.16, 2.3.1.9
   Acetyl-CoA + Tetradecanoyl-CoA (n-C14:0CoA) <=> 3-Oxohexadecanoyl-CoA + CoA  (cytosol)
   Genes: HAOEBK_02372

29. 3-ketoacyl-CoA thiolase
   3-Oxohexadecanoyl-CoA + CoA => Acetyl-CoA + Tetradecanoyl-CoA (n-C14:0CoA)  (cytosol)
   Genes: HAOEBK_01291

30. Acetyl-CoA acyltransferase (hexadecanoyl-CoA), (r)
   3-Oxooctadecanoyl-CoA + CoA <=> Acetyl-CoA + Palmitoyl-CoA (n-C16:0CoA)  (cytosol)
   Genes: HAOEBK_01291 or HAOEBK_02372

31. Acetyl-CoA carboxylase, EC 6.4.1.2
   Acetyl-CoA + ATP + Bicarbonate => ADP + H+ + Malonyl CoA + Phosphate  (cytosol)
   Genes: HAOEBK_01539 or HAOEBK_01557 or HAOEBK_03541 or HAOEBK_05898 or (HAOEBK_01539 and HAOEBK_03541) or (HAOEBK_01539 and HAOEBK_05898) or (HAOEBK_03541 and HAOEBK_05898) or (HAOEBK_01556 and HAOEBK_01557 and HAOEBK_05898) or (HAOEBK_01556 and HAOEBK_03541 and HAOEBK_05898) or (HAOEBK_01557 and HAOEBK_03486 and HAOEBK_05499) or (HAOEBK_01557 and HAOEBK_03542 and HAOEBK_05499) or (HAOEBK_03541 and HAOEBK_03542 and HAOEBK_05499) or (HAOEBK_03541 and HAOEBK_05499 and HAOEBK_05898) or (HAOEBK_03541 and HAOEBK_03542 and HAOEBK_05499 and HAOEBK_05898)

32. Acetyl-CoA:oxalate CoA-transferase
   Acetyl-CoA + Oxalate <=> Acetate + Oxalyl-CoA  (cytosol)
   Genes: HAOEBK_00196

33. Acetyl-CoA C-acyltransferase (3-oxovaleryl-CoA)
   Acetyl-CoA + Propanoyl-CoA <=> 3-Ocopentanoyl-CoA + CoA  (cytosol)
   Genes: HAOEBK_01291 or HAOEBK_02372

34. 3-hydroxyacyl-CoA dehydrogenase (3-hydroxyacyl-CoA dehydrogenase (3-oxovaleryl-CoA))
   3-Ocopentanoyl-CoA + H+ + NADH <=> 3-Hydroxypentoyl-CoA + NAD+  (cytosol)
   Genes: HAOEBK_01290 or HAOEBK_05536

35. 3-hydroxyacyl-CoA dehydratase (3-hydroxypentanoyl-CoA)
   3-Hydroxypentoyl-CoA <=> H2O + Pent-2-enoyl-CoA  (cytosol)
   Genes: HAOEBK_00769 or HAOEBK_00962 or HAOEBK_02229 or HAOEBK_03885 or HAOEBK_05964

36. 3-hydroxyacyl-CoA dehydrogenase (3-oxohexadecanoyl-CoA), EC 1.1.1.211, 1.1.1.35
   3-Oxohexadecanoyl-CoA + H+ + NADH <=> (S)-3-Hydroxyhexadecanoyl-CoA + NAD+  (cytosol)
   Genes: HAOEBK_05536

37. 3-hydroxyacyl-CoA dehydrogenase (3-oxohexadecanoyl-CoA), EC 1.1.1.211, 1.1.1.35
   (S)-3-Hydroxyhexadecanoyl-CoA + NAD+ => 3-Oxohexadecanoyl-CoA + H+ + NADH  (cytosol)
   Genes: HAOEBK_01290

38. 3-hydroxyacyl-CoA dehydrogenase (3-oxotetradecanoyl-CoA), EC 1.1.1.211, 1.1.1.35
   3-Oxotetradecanoyl-CoA + H+ + NADH <=> (S)-3-Hydroxytetradecanoyl-CoA + NAD+  (cytosol)
   Genes: HAOEBK_05536

39. 3-hydroxyacyl-CoA dehydrogenase (3-oxotetradecanoyl-CoA), EC 1.1.1.211, 1.1.1.35
   (S)-3-Hydroxytetradecanoyl-CoA + NAD+ => 3-Oxotetradecanoyl-CoA + H+ + NADH  (cytosol)
   Genes: HAOEBK_01290

40. Acyl-CoA dehydrogenase (octanoyl-CoA), EC 1.3.3.6, 1.3.8.7, 1.3.8.8, 1.3.99.-, 1.3.99.3
   FAD + Octanoyl-CoA (n-C8:0CoA) <=> FADH2 + Trans-Oct-2-enoyl-CoA  (cytosol)
   Genes: HAOEBK_00205 or HAOEBK_00257 or HAOEBK_01184 or HAOEBK_02861 or HAOEBK_04544

41. 3-hydroxyacyl-CoA dehydratase (3-hydroxyoctanoyl-CoA), EC 4.2.1.17, 4.2.1.74
   (S)-3-Hydroxyoctanoyl-CoA <=> H2O + Trans-Oct-2-enoyl-CoA  (cytosol)
   Genes: HAOEBK_00769 or HAOEBK_00962 or HAOEBK_02229 or HAOEBK_03885 or HAOEBK_05240 or HAOEBK_05964

42. 3-hydroxyacyl-CoA dehydrogenase (3-oxodecanoyl-CoA), EC 1.1.1.211, 1.1.1.35
   3-Oxodecanoyl-CoA + H+ + NADH <=> (S)-3-Hydroxydecanoyl-CoA + NAD+  (cytosol)
   Genes: HAOEBK_05536

43. 3-hydroxyacyl-CoA dehydratase (3-hydroxydecanoyl-CoA), EC 4.2.1.17, 4.2.1.74
   (S)-3-Hydroxydecanoyl-CoA <=> Trans-Dec-2-enoyl-CoA + H2O  (cytosol)
   Genes: HAOEBK_00769 or HAOEBK_00962 or HAOEBK_02229 or HAOEBK_03885 or HAOEBK_05240 or HAOEBK_05964

44. Acyl-CoA dehydrogenase (decanoyl-CoA), EC 1.3.99.3
   Decanoyl-CoA (n-C10:0CoA) + FAD <=> Trans-Dec-2-enoyl-CoA + FADH2  (cytosol)
   Genes: HAOEBK_00205 or HAOEBK_00257 or HAOEBK_01184 or HAOEBK_02861 or HAOEBK_04544

45. 3-hydroxyacyl-CoA dehydrogenase (3-oxodecanoyl-CoA), EC 1.1.1.211, 1.1.1.35
   (S)-3-Hydroxydecanoyl-CoA + NAD+ => 3-Oxodecanoyl-CoA + H+ + NADH  (cytosol)
   Genes: HAOEBK_01290

46. Acyl-CoA dehydrogenase (hexanoyl-CoA), EC 1.3.99.3
   FAD + Hexanoyl-CoA (n-C6:0CoA) <=> FADH2 + Trans-Hex-2-enoyl-CoA  (cytosol)
   Genes: HAOEBK_00205 or HAOEBK_00257 or HAOEBK_01184 or HAOEBK_01292 or HAOEBK_02861 or HAOEBK_04544

47. 3-hydroxyacyl-CoA dehydratase (3-hydroxyhexanoyl-CoA), EC 4.2.1.17, 4.2.1.74
   (S)-3-Hydroxyhexanoyl-CoA <=> H2O + Trans-Hex-2-enoyl-CoA  (cytosol)
   Genes: HAOEBK_00769 or HAOEBK_00962 or HAOEBK_02229 or HAOEBK_03885 or HAOEBK_05240 or HAOEBK_05964

48. 3-hydroxyacyl-CoA dehydrogenase (3-oxooctanoyl-CoA), EC 1.1.1.211, 1.1.1.35
   3-Oxooctanoyl-CoA + H+ + NADH <=> (S)-3-Hydroxyoctanoyl-CoA + NAD+  (cytosol)
   Genes: HAOEBK_05536

49. 3-hydroxyacyl-CoA dehydrogenase (3-oxooctanoyl-CoA), EC 1.1.1.211, 1.1.1.35
   (S)-3-Hydroxyoctanoyl-CoA + NAD+ => 3-Oxooctanoyl-CoA + H+ + NADH  (cytosol)
   Genes: HAOEBK_01290

50. Acyl-CoA dehydrogenase (butanoyl-CoA), EC 1.3.3.6, 1.3.8.1, 1.3.8.7, 1.3.99.-, 1.3.99.3
   Butanoyl-CoA + FAD => Crotonoyl-CoA + FADH2  (cytosol)
   Genes: HAOEBK_00205 or HAOEBK_00257 or HAOEBK_01184 or HAOEBK_01292 or HAOEBK_04544

51. 3-hydroxyacyl-CoA dehydrogenase (3-oxohexanoyl-CoA), EC 1.1.1.211, 1.1.1.35
   3-Oxohexanoyl-CoA + H+ + NADH <=> (S)-3-Hydroxyhexanoyl-CoA + NAD+  (cytosol)
   Genes: HAOEBK_05536

52. 3-hydroxyacyl-CoA dehydrogenase (3-oxohexanoyl-CoA), EC 1.1.1.211, 1.1.1.35
   (S)-3-Hydroxyhexanoyl-CoA + NAD+ => 3-Oxohexanoyl-CoA + H+ + NADH  (cytosol)
   Genes: HAOEBK_01290

53. 3-hydroxyacyl-CoA dehydrogenase (acetoacetyl-CoA), EC 1.1.1.35
   (S)-3-Hydroxybutanoyl-CoA + NAD+ => Acetoacetyl-CoA + H+ + NADH  (cytosol)
   Genes: HAOEBK_01290 or HAOEBK_05536

54. 3-ketoacyl-CoA thiolase, EC 2.3.1.9
   Acetoacetyl-CoA + CoA => 2 Acetyl-CoA  (cytosol)
   Genes: HAOEBK_01291

55. 3-hydroxyacyl-CoA dehydrogenase (3-oxooctadecanoyl-CoA), peroxisomal, EC 1.1.1.35
   3-Oxooctadecanoyl-CoA + H+ + NADH <=> (S)-3-Hydroxyoctadecanoyl-CoA + NAD+  (cytosol)
   Genes: HAOEBK_05536

56. 3-hydroxyacyl-CoA dehydrogenase (3-oxooctadecanoyl-CoA), EC 1.1.1.35
   (S)-3-Hydroxyoctadecanoyl-CoA + NAD+ => 3-Oxooctadecanoyl-CoA + H+ + NADH  (cytosol)
   Genes: HAOEBK_02229

Genes: HAOEBK_01291, HAOEBK_02372, HAOEBK_02883, HAOEBK_05280, HAOEBK_05641, HAOEBK_01539, HAOEBK_01557, HAOEBK_03541, HAOEBK_05898, HAOEBK_01556, HAOEBK_03486, HAOEBK_05499, HAOEBK_03542, HAOEBK_00205, HAOEBK_00257, HAOEBK_01184, HAOEBK_01292, HAOEBK_04544, HAOEBK_02861, HAOEBK_02373, HAOEBK_00196, HAOEBK_00769, HAOEBK_00962, HAOEBK_03885, HAOEBK_05964, HAOEBK_02229, HAOEBK_05240, HAOEBK_01290, HAOEBK_05536